# O-Antigen repeat unit biosynthesis - Bacillus subtilis QB928
KEGG pathway bsq00542
Organism: Bacillus subtilis QB928 (Prokaryotes > Bacteria > Bacilli > Bacillus)
Genes are placed on KEGG's reference pathway by orthology. The organism may not use every step.
Class: Metabolism > Glycan biosynthesis and metabolism

O-antigen is a repetitive glycan polymer synthesized as the most variable part in the lipopolysaccharide (LPS) biosynthesis (map00541). Structural diversity of O-antigen repeat units results from genetic diversity as summarized here for completely sequenced Escherichia coli genomes, many of which are for pathogenic strains.

Genes:
  tagO (B657_35530): UDP-N-acetylglucosamine:undecaprenyl-PN-acetylgluc osaminyl-1-P [K02851; EC 2.7.8.33, 2.7.8.35]
